AGORA2 Helicobacter pylori CPY6081: Pyrimidine synthesis
Organism: Helicobacter pylori CPY6081
9 reactions and 11 genes.
Reactions are grouped by the subsystem they have in other AGORA2 strains.

1. Carbamoyl-Phosphate Synthase (Glutamine-Hydrolysing) (CBPS), EC 6.3.5.5
   2 ATP + L-glutamine + Water + Bicarbonate → 2 ADP + Carbamoyl phosphate + L-glutamate + 2 proton + hydrogenphosphate  (cytoplasm)
   Genes: 992018.3.513_1.peg or 992018.3.7_4.peg
   Rhea 18636; KEGG R00575; MetaNetX MNXR96485

2. aspartate carbamoyltransferase (ASPCT), EC 2.1.3.2
   L-aspartate + Carbamoyl phosphate → N-Carbamoyl-L-aspartate + proton + hydrogenphosphate  (cytoplasm)
   Genes: 992018.3.951_5.peg
   Rhea 20016; KEGG R01397; MetaNetX MNXR96080

3. Dihydroorotase (DHORTS), EC 3.5.2.3
   (S)-dihydroorotate + Water ⇌ N-Carbamoyl-L-aspartate + proton  (cytoplasm)
   Genes: 992018.3.380_6.peg
   Rhea 24299; KEGG R01993; MetaNetX MNXR97428

4. CTP Synthase (Glutamine) (CTPS2), EC 6.3.4.2
   ATP + L-glutamine + Water + UTP → ADP + CTP + L-glutamate + 2 proton + hydrogenphosphate  (cytoplasm)
   Genes: 992018.3.970_19.peg
   Rhea 26429; KEGG R00573; MetaNetX MNXR96945

5. dihydoorotic acid dehydrogenase (quinone8) (DHORD2), EC 1.3.5.2
   (S)-dihydroorotate + Ubiquinone-8 → Orotate + Ubiquinol-8  (cytoplasm)
   Genes: 992018.3.876_7.peg
   MetaNetX MNXR68704

6. Orotidine-5-phosphate pyrophosphate phosphoribosyltransferase (OROTPT), EC 2.4.2.10
   Orotate + 5-Phospho-alpha-D-ribose 1-diphosphate → Orotidine 5-phosphate + Diphosphate  (cytoplasm)
   Genes: 992018.3.1165_13.peg
   MetaNetX MNXR69599

7. Orotidine-5-Phosphate Decarboxylase (OMPDC), EC 4.1.1.23
   proton + Orotidine 5-phosphate → Carbon dioxide + UMP  (cytoplasm)
   Genes: 992018.3.1540_14.peg
   Rhea 11599; KEGG R00965; MetaNetX MNXR102190

8. dihydroorotic acid (menaquinone-8) (DHORD5), EC 1.3.5.2
   (S)-dihydroorotate + Menaquinone 8 → Menaquinol 8 + Orotate  (cytoplasm)
   Genes: 992018.3.876_7.peg
   MetaNetX MNXR26702

9. yUMP synthetase (YUMPS), EC 4.2.1.70
   alpha-D-Ribose 5-phosphate + uracil ⇌ Water + Pseudouridine 5-phosphate  (cytoplasm)
   Genes: (unknown gene and AYS39_RS01190) or unknown genes and AYS39_RS06455 and unknown genes and AYS39_RS03275)
   MetaNetX MNXR70083